AalgeraePRA109 (maureencarey/paradigm): Threonine and Lysine Metabolism
Organism: an organism or community that the file does not name
3 reactions.
The model file names no subsystems; reactions are grouped by the subsystem or pathway that their identifiers have in BiGG, VMH, KEGG or MetaCyc, so a group may be only a fragment of its pathway.

1. L aminoadipate semialdehyde dehydrogenase  NADPH (AASAD1), EC 1.2.1.95
   L 2 Aminoadipate + ATP + H+ + Nicotinamide adenine dinucleotide phosphate - reduced => L 2 Aminoadipate 6 semialdehyde + AMP + Nicotinamide adenine dinucleotide phosphate + Diphosphate  (cytoplasm)

2. Saccharopine dehydrogenase  NADP  L glutamate forming (SACCD1), EC 1.5.1.10, 1.5.1.9
   L 2 Aminoadipate 6 semialdehyde + L-Glutamate + H+ + Nicotinamide adenine dinucleotide phosphate - reduced => H2O + Nicotinamide adenine dinucleotide phosphate + L Saccharopine  (cytoplasm)

3. Saccharopine dehydrogenase  NAD  L lysine forming (SACCD2), EC 1.5.1.7
   H2O + Nicotinamide adenine dinucleotide + L Saccharopine <=> 2-Oxoglutarate + H+ + L-Lysine + Nicotinamide adenine dinucleotide - reduced  (cytoplasm)